Lipid Metabolism in an organism or community that the file does not name
Subsystem of SRR9205666.asm1 (Gibbons-Lab/2021_microbiome_course_data), a genome-scale metabolic model of an organism or community that the file does not name. It holds 12 reactions and 6 genes.
The model file names no subsystems; reactions are grouped by the subsystem or pathway that their identifiers have in BiGG, VMH, KEGG or MetaCyc, so a group may be only a fragment of its pathway.

- (S)-3-Methyl-2-oxopentanoate + H+ + Lipoamide -> S-(2-Methylbutanoyl)-dihydrolipoamide + CO2 in the cytosol. 3-Methyl-2-oxopentanoate:lipoamide oxidoreductase(decarboxylating and acceptor-2-methylpropanoylating) (EC 1.2.4.4), encoded by k141_53_20.
- S-(2-Methylbutanoyl)-dihydrolipoamide + Coenzyme A <-> 2-Methylbutanoyl-CoA + Dihydrolipoamide in the cytosol. S-2-methylbutanoyl-CoA enzyme N6-dihydrolipoyllysine, encoded by k141_53_19.
- Dihydrolipoamide + Isobutyryl-CoA <-> S-(2-Methylpropanoyl)-dihydrolipoamide + Coenzyme A + H+ in the cytosol. 2-methylpropanoyl-CoA enzyme N6-dihydrolipoyllysine, encoded by k141_53_19.
- 3-Methyl-2-oxobutanoate + Lipoamide -> S-(2-Methylpropanoyl)-dihydrolipoamide + CO2 in the cytosol. BKDA2, encoded by k141_53_20.
- D-Glucarate [extracellular space] <-> D-Glucarate [cytosol]. Transport by Glut-5 Transporter into Extracellular Space, no gene assigned.
- ATP + (R)-Glycerate -> 3-Phospho-D-glycerate + ADP + H+ in the cytosol. Glycerate kinase, encoded by k141_100_148.
- Sn-Glycero-3-phosphocholine + H2O -> Choline + Glycerol 3-phosphate + H+ in the extracellular space. Glycerophosphodiester phosphodiesterase (Glycerophosphocholine), encoded by k141_96_9.
- Glycerophosphoglycerol + H2O -> Glycerol 3-phosphate + Glycerol + H+ in the extracellular space. Glycerophosphodiester phosphodiesterase (Glycerophosphoethanolamine), encoded by k141_96_9.
- Glycerophosphoserine + H2O -> Glycerol 3-phosphate + H+ + L-Serine in the extracellular space. Glycerophosphodiester phosphodiesterase (Glycerophosphoserine), encoded by k141_96_9.
- Glycerophosphoglycerol [extracellular space] + H2O [cytosol] -> Glycerol 3-phosphate [cytosol] + Glycerol [cytosol] + H+ [cytosol]. Glycerophosphodiester phosphodiesterase (Glycerophosphoglycerol), encoded by k141_96_9.
- ATP + Glycerol -> ADP + Glycerol 3-phosphate + H+ in the cytosol. Glycerol kinase (reversible), encoded by k141_104_19.
- H2O + Nicotinamide adenine dinucleotide <-> AMP + NMN + 2 H+ in the cytosol. NAD diphosphatase, peroxisomal, encoded by k141_43_97.